A KEGG organism pathway
Organism: Eurypyga helias (sunbittern) (Eukaryotes > Animals > Birds > other Neoaves)
Derived from the reference map by orthology, which does not show that the pathway is active here.

Reactions:
Sulfate => Adenylyl sulfate. ATP + Sulfate <=> Diphosphate + Adenylyl sulfate (R00529, EC 2.7.7.4). Catalysed by 3'-phosphoadenosine 5'-phosphosulfate synthase: PAPSS1 (104510794), PAPSS2 (104513161).
Adenylyl sulfate => 3'-Phosphoadenylyl sulfate. ATP + Adenylyl sulfate <=> ADP + 3'-Phosphoadenylyl sulfate (R00509, EC 2.7.1.25). Catalysed by 3'-phosphoadenosine 5'-phosphosulfate synthase: PAPSS1, PAPSS2.

This pathway is Sulfur cycle - Eurypyga helias (sunbittern).
KEGG pathway ehs01320
Class: Pathway map

Sulfur is one of the six most common chemical elements CHNOPS that constitute living organisms. This map shows a biogeochemical cycle of sulfur compounds and how different microorganisms are responsible for chemical transformations under different environments including atmospheric, hydrospheric and lithospheric environments. Details of chemical reactions and responsible enzymes are shown in map00920 for Sulfur metabolism. Here chemical transformations are represented by KEGG modules, including sulfur reduction from elemental sulfur to hydrogen sulfide by sulfur-reducing bacteria and archaea, sulfide oxidation from hydrogen sulfide to elemental sulfur by sulfur-oxidizing phototrophs, sulfur oxidataion from thiosulfate to sulfate by sulfur-oxidizing chemotrophs, dissimilatory sulfate reduction by sulfate-reducing bacteria and archaea, and assimilatory sulfate reduction by both prokaryotes and eukaryotes excluding animals.
